EMBL GEMs Shuttleworthia satelles DSM 14600, a genome-scale metabolic model of Shuttleworthia satelles DSM 14600: subsystems with one or two reactions
The model file names no subsystems; reactions are grouped by the subsystem or pathway that their identifiers have in BiGG, VMH, KEGG or MetaCyc, so a group may be only a fragment of its pathway.

PHAs Metabolism
- (R)-3-Hydroxytetradecanoyl-[acyl-carrier protein] + CoA <=> Acyl carrier protein + (R)-3-hydroxytetradecanoyl-coa in the cytosol. 3 Hydroxyacyl ACPCoA Transacylase, no gene assigned.
- 3-Oxotetradecanoyl-CoA + H+ + NADPH <=> NADP+ + (R)-3-hydroxytetradecanoyl-coa in the cytosol. 3R  3 Hydroxyacyl CoANADP oxidoreductase (EC 1.1.1.36), no gene assigned.

Benzoate degradation
- CoA + 3-Oxoadipyl-CoA => Acetyl-CoA + Succinyl-CoA in the cytosol. 3-oxoadipyl-CoA thiolase (EC 2.3.1.174), encoded by WP_045000392.1.

Tyrosine metabolism
- H+ + 5-Carboxy-2-oxohept-3-enedioate => CO2 + 2-Hydroxyhepta-2-4-dienedioate in the cytosol. 5 carboxy 2 oxohept 3 enedioate decarboxylation, no gene assigned.

Fatty Acid Degradation
- Crotonoyl-CoA + H+ + NADH => Butanoyl-CoA + NAD+ in the cytosol. Acyl-CoA dehydrogenase (butanoyl-CoA) (EC 1.3.99.2), encoded by WP_006906430.1.
- H+ + Trans-Hex-2-enoyl-CoA + NADH => Hexanoyl-CoA (n-C6:0CoA) + NAD+ in the cytosol. Acyl-CoA dehydrogenase (hexanoyl-CoA) (EC 1.3.1.44), encoded by WP_006906430.1.

Nucleotides
- DAMP + DATP <=> 2 DADP in the cytosol. Adenylate kinase (d form), encoded by WP_045000402.1.

IMP Biosynthesis
- 5-amino-1-(5-phospho-D-ribosyl)imidazole + CO2 <=> 5-amino-1-(5-phospho-D-ribosyl)imidazole-4-carboxylate + H+ in the cytosol. Phosphoribosylaminoimidazole carboxylase (EC 4.1.1.21), no gene assigned.

ATP-driven transport
- ATP [cytosol] + H2O [cytosol] + L-Arginine [extracellular space] => ADP [cytosol] + L-Arginine [cytosol] + H+ [cytosol] + Phosphate [cytosol]. L-arginine transport via ABC system (EC 3.6.3.21), encoded by WP_006906663.1 and WP_006906664.1 and WP_006906666.1.

Aromatic Compound degradation
- ATP + CoA + 4 H+ + Benzoate => AMP + Diphosphate + Benzoyl-CoA in the cytosol. Benzoate CoA ligase (EC 6.2.1.25), no gene assigned.
- CoA + 4 H+ + O-Succinylbenzoyl-CoA <=> Succinyl-CoA + Benzoyl-CoA in the cytosol. Benzoylsuccinyl-CoA thiolase, no gene assigned.

Oxidative Phosphorylation
- ATP [cytosol] + H2O [cytosol] + Calcium [extracellular space] => ADP [cytosol] + Calcium [cytosol] + H+ [cytosol] + Phosphate [cytosol]. Calcium transport via ABC system (EC 3.6.3.8), encoded by WP_045000024.1.
- H+ + NADPH + Oxidized thioredoxin => NADP+ + Reduced thioredoxin in the cytosol. Thioredoxin reductase (NADPH) (EC 1.8.1.9), encoded by WP_006906373.1 or WP_006906374.1.

Nitrogen metabolism
- ATP + CO2 + Ammonium <=> ADP + Carbamoyl phosphate + 2 H+ in the cytosol. Carbamate kinase (EC 2.7.2.2), encoded by WP_045000863.1.
- 3 Menaquinol 8 [cytosol] + 2 H+ [periplasm] + Nitrite [periplasm] => 3 Menaquinone 8 [cytosol] + 2 H2O [periplasm] + Ammonium [periplasm]. Nitrite Reductase (Menaquinole-8, periplasm), no gene assigned.

Cellulose Metabolism
- 2 H2O + Cellulose (n=6 repeating units) => 3 Cellobiose in the cytosol. Celluase, no gene assigned.

Pyrimidine metabolism
- DCMP + H+ + H2O <=> DUMP + Ammonium in the cytosol. DCMP deaminase (EC 3.5.4.12), encoded by WP_045000412.1.

Polyprenyl Metabolism
- Farnesyl diphosphate + 7 Isopentenyl diphosphate => 7 Diphosphate + All trans Decaprenyl diphosphate in the cytosol. Decaprenyl synthase (EC 2.5.1.91), encoded by WP_006906303.1.
- Isopentenyl diphosphate + All trans Decaprenyl diphosphate => Diphosphate + Undecaprenyl diphosphate in the cytosol. Undecaprenyl-diphosphate synthase, encoded by WP_006906303.1.

Fatty acid synthesis
- Dodecanoyl-ACP (n-C12:0ACP) + 2 H+ + Malonyl-[acyl-carrier protein] + NADPH => Acyl carrier protein + CO2 + H2O + NADP+ + Cis-tetradec-7-enoyl-[acyl-carrier protein] (n-C14:1) in the cytosol. Fatty acid biosynthesis (n-C14:1), no gene assigned.
- 3 H+ + Malonyl-[acyl-carrier protein] + 2 NADPH + Octadecanoyl-ACP (n-C18:0ACP) => Acyl carrier protein + CO2 + H2O + 2 NADP+ + Eicosanoyl-ACP (n-C20:0) in the cytosol. Fatty acid biosynthesis (n-C20:0), no gene assigned.

Galactose metabolism
- Alpha-D-Galactose 1-phosphate + H+ + UTP <=> Diphosphate + UDPgalactose in the cytosol. Galactose 1 phosphate uridylyltransferase (EC 2.7.7.64), no gene assigned.
- H2O + Raffinose => D-Galactose + Sucrose in the cytosol. Raffinose galactohydrolase (EC 3.2.1.22), encoded by WP_006905576.1.

Glucan Metabolism
- 3 H2O + Beta-1,3/1,4-glucan (Barley, n=4, Glc beta1->3,4 Glc) => 4 D-Glucose in the cytosol. Glucan hydrolysis by beta-1,4- and beta-1,3 glucosidase, encoded by WP_006906899.1.
- 5 H2O + Beta-1,3/1,4-glucan (Barley, n=6, Glc beta1->3,4 Glc) => 6 D-Glucose in the cytosol. Glucan hydrolysis by beta-1,4- and beta-1,3 glucosidase, encoded by WP_006906899.1.

Glyoxylate Metabolism
- ATP + (R)-Glycerate => 3-Phospho-D-glycerate + ADP + H+ in the cytosol. Glycerate kinase (EC 2.7.1.31), encoded by WP_045000359.1.

Glycogen Metabolism
- 1124 H2O + Glycogen (n=1500 repeat units) (glc alpha 1,4/6 glc) => 750 D-Glucose + 375 Maltose in the extracellular space. Glycogen hydrolysis by samylases, encoded by WP_006905134.1.

Glutathione metabolism
- 2 Reduced glutathione + Hydrogen peroxide => Oxidized glutathione + 2 H2O in the cytosol. Glutathione peridoxase (EC 1.11.1.9), encoded by WP_006905945.1.

Nitrite metabolism
- 2 H+ + NADH + Hydroxylamine => H2O + NAD+ + Ammonium in the cytosol. Hydroxylamine reductase (EC 1.7.99.1), encoded by WP_006905861.1.

Murein Recycling
- L-alanine-L-glutamate + H2O => L-Alanine + L-Glutamate in the cytosol. L-alanyl-gamma-L-glutamate peptidase (EC 3.4.13.18), encoded by WP_006905509.1.

Laminarine Metabolism
- H2O + Laminaribiose => 2 D-Glucose in the cytosol. Laminaribiase, encoded by WP_006906899.1.

Photosynthesis
- H+ + NADPH + 0.5 O2 => H2O + NADP+ in the cytosol. Mehler reaction (EC 1.6.3.2), encoded by WP_006905100.1 or WP_006906376.1.

1 2 Propanediol Catabolism
- CoA + NAD+ + Propanal <=> H+ + NADH + Propanoyl-CoA in the cytosol. Methylmalonate-semialdehyde dehydrogenase (propanol) (EC 1.2.1.87), encoded by WP_006905683.1.

Nicotinate and nicotinamide metabolism
- H+ + Nicotinate + 5-Phospho-alpha-D-ribose 1-diphosphate => Nicotinate D-ribonucleotide + Diphosphate in the cytosol. NAPRTase (EC 2.4.2.11), encoded by WP_045001027.1.

Biomass and maintenance functions
- ATP + H2O => ADP + H+ + Phosphate in the cytosol. Nucleoside-triphosphatase (ATP) (EC 3.6.4.9), encoded by WP_006905531.1 or WP_006905624.1 or WP_006906660.1.
- ATP + H2O => ADP + H+ + Phosphate in the cytosol. ATP maintenance requirement (EC 3.6.1.15, 3.6.1.3, 3.6.1.5), spontaneous (no gene).

Nitrate Reduction Pathway
- 5 H+ + Nitrite + 2 Ferredoxin (reduced form 4:2) => H2O + 2 Ferredoxin (oxidized form 4:2) + Hydroxylamine in the cytosol. Nitrite Reductase (hydroxylamine forming), encoded by WP_006905119.1 and WP_006905120.1 and WP_006905121.1.

TCA cycle
- ATP + Bicarbonate + Pyruvate => ADP + H+ + Oxaloacetate + Phosphate in the cytosol. Pyruvate carboxylase (EC 6.4.1.1), encoded by WP_006906255.1.

Propanoate metabolism
- ATP + Bicarbonate + Propanoyl-CoA => ADP + H+ + (S)-Methylmalonyl-CoA + Phosphate in the cytosol. Propionyl-CoA carboxylase (EC 6.4.1.3), encoded by WP_045000340.1.

Central Metabolism
- ATP + Phosphate + Pyruvate => AMP + H+ + Phosphoenolpyruvate + Diphosphate in the cytosol. Pyruvate,phosphate dikinase. (EC 2.7.9.1), encoded by WP_006905587.1.

Nucleotides and nucleic acids
- ATP + 2-(Formamido)-N1-(5-phospho-D-ribosyl)acetamidine => ADP + 5-amino-1-(5-phospho-D-ribosyl)imidazole + H+ + Phosphate in the cytosol. Phosphoribosylaminoimidazole synthetase (EC 6.3.3.1), encoded by WP_045000756.1.

Pyridoxine Metabolism
- 2 Hydrogen peroxide + Pyridoxamine => 2 H2O + Ammonium + 0.5 O2 + Pyridoxal in the cytosol. Pyridoxal oxidase (EC 1.4.3.5), no gene assigned.

Raffinose Metabolism
- H2O + Raffinose => D-Fructose + Melibiose in the cytosol. Raffinose hydrolyzing enzyme (EC 3.2.1.26), encoded by WP_006906285.1 or WP_006907090.1.

Pentose and glucuronate interconversions
- H+ [extracellular space] + Ribitol [extracellular space] => H+ [cytosol] + Ribitol [cytosol]. Ribitol transport in via proton symporter, no gene assigned.
- NAD+ + Ribitol <=> H+ + NADH + D-Ribulose in the cytosol. Ribitol dehydrogenase (EC 1.1.1.56), no gene assigned.

Secondary transporters
- H+ [extracellular space] + D-Sorbitol [extracellular space] => H+ [cytosol] + D-Sorbitol [cytosol]. D sorbitol transport in via proton symport, encoded by WP_006905854.1.

Alanine, aspartate and glutamate metabolism
- Pyruvate + L-Serine <=> L-Alanine + Hydroxypyruvate in the cytosol. Serine-pyruvate aminotransferase (EC 2.6.1.51), no gene assigned.

Oxidoreduction of electron transfer metabolites
- H+ + NADPH + Succinyl-CoA <=> CoA + NADP+ + Succinic semialdehyde in the cytosol. Succinyl-coA reductase (NADPH) (EC 1.2.1.76), no gene assigned.

SUCC transport
- ATP [cytosol] + H2O [cytosol] + Succinate [extracellular space] => ADP [cytosol] + H+ [cytosol] + Phosphate [cytosol] + Succinate [cytosol]. Succinate transport via ABC system, encoded by WP_045000187.1.

Glycine, serine, alanine, and threonine metabolism
- L-Allo-threonine => Acetaldehyde + Glycine in the cytosol. L-allo-Threonine Aldolase (EC 4.1.2.5), encoded by WP_006905751.1.
- L-Threonine => Acetaldehyde + Glycine in the cytosol. Threonine aldolase (EC 4.1.2.5), encoded by WP_006905751.1.

Tryptophan metabolism
- 2-Oxoglutarate + L-Tryptophan <=> L-Glutamate + Indolepyruvate in the cytosol. Tryptophan transaminase (EC 2.6.1.27), encoded by WP_006907287.1.

Xylan Metabolism
- 2 H2O + Xylotriose <=> 3 D-Xylose in the cytosol. Exo-xylosidase, encoded by WP_006906899.1.
- H2O + Xylobiose <=> 2 D-Xylose in the cytosol. Exo-xylosidase, encoded by WP_006906899.1.